Methionine Metabolism in an organism or community that the file does not name
Subsystem of iECP_1309 (pascalaldo/bigg_models_data), a genome-scale metabolic model of an organism or community that the file does not name. It holds 14 reactions and 13 genes.

1. S-adenosylhomocysteine nucleosidase (AHCYSNS), EC 3.2.2.9
   H2O + S-Adenosyl-L-homocysteine => S-Ribosyl-L-homocysteine + Adenine  (cytosol)
   Genes: ECP_0169

2. S-ribosylhomocysteine cleavage enzyme (RHCCE), EC 4.4.1.21
   S-Ribosyl-L-homocysteine => L-Homocysteine + 4,5-dihydroxy-2,3-pentanedione  (cytosol)
   Genes: ECP_2652

3. 4,5-dihydroxy-2,3-pentanedione cyclization (spontaneous) (DHPTDCs2)
   4,5-dihydroxy-2,3-pentanedione => (2R,4S)-2-methyl-2,4-dihydroxydihydrofuran-3-one  (cytosol)
   Genes: none (spontaneous)

4. (2R,4S)-2-methyl-2,3,3,4-tetrahydroxytetrahydrofuran synthesis (spontaneous) (MTHTHFSs)
   H2O + (2R,4S)-2-methyl-2,4-dihydroxydihydrofuran-3-one => (2R,4S)-2-methyl-2,3,3,4-tetrahydroxytetrahydrofuran  (cytosol)
   Genes: none (spontaneous)

5. 4 5 dihydroxy 2 3 pentanedione cyclization spontaneous (DHPTDCs)
   4,5-dihydroxy-2,3-pentanedione => 4-hydroxy-5-methyl-3-2H-furanone + H2O  (cytosol)
   Genes: none (spontaneous)

6. methionine synthase (METS), EC 2.1.1.13
   L-Homocysteine + 5-Methyltetrahydrofolate => 5,6,7,8-Tetrahydrofolate + H+ + L-Methionine  (cytosol)
   Genes: ECP_4228 or ECP_4023

7. methionine adenosyltransferase (METAT), EC 2.5.1.6
   H2O + ATP + L-Methionine => S-Adenosyl-L-methionine + Diphosphate + Phosphate  (cytosol)
   Genes: ECP_2935

8. methionine oxidation (spontaneous) (METOX1s)
   Hydrogen peroxide + L-Methionine => L-Methionine Sulfoxide + H2O  (cytosol)
   Genes: none (spontaneous)

9. L-methionine-S-oxide reductase (METSOXR1), EC 1.8.4.13, 1.8.4.14
   L-Methionine Sulfoxide + Reduced thioredoxin => H2O + Oxidized thioredoxin + L-Methionine  (cytosol)
   Genes: (ECP_4472 and ECP_2584) or (ECP_4472 and ECP_3973)

10. methionine oxidation 2 (spontaneous) (METOX2s)
   Hydrogen peroxide + L-Methionine => H2O + L-methionine-R-sulfoxide  (cytosol)
   Genes: none (spontaneous)

11. L-methionine-R-sulfoxide reductase (METSOXR2), EC 1.8.4.14
   L-methionine-R-sulfoxide + Reduced thioredoxin => H2O + Oxidized thioredoxin + L-Methionine  (cytosol)
   Genes: (ECP_1726 and ECP_2584) or (ECP_1726 and ECP_3973)

12. homoserine O-succinyltransferase (HSST), EC 2.3.1.46
   L-Homoserine + Succinyl-CoA => O-Succinyl-L-homoserine + CoA  (cytosol)
   Genes: ECP_4223

13. O-succinylhomoserine lyase (L-cysteine) (SHSL1), EC 2.5.1.48
   O-Succinyl-L-homoserine + L-Cysteine => L-Cystathionine + H+ + Succinate  (cytosol)
   Genes: ECP_4148

14. cystathionine b-lyase (CYSTL), EC 4.4.1.8
   H2O + L-Cystathionine => L-Homocysteine + Ammonium + Pyruvate  (cytosol)
   Genes: ECP_1566 or ECP_3091

Genes: ECP_0169, ECP_1566, ECP_3091, ECP_4223, ECP_2935, ECP_4228, ECP_4023, ECP_4472, ECP_2584, ECP_3973, ECP_1726, ECP_2652, ECP_4148